One subsystem of Coxiella_burnetii_RSA_493_SEED_model (dengxiao01/model_contorl), a genome-scale metabolic model of Coxiella burnetii RSA 493: 19 reactions and 15 genes.
The model file names no subsystems; reactions are grouped by the subsystem or pathway that their identifiers have in BiGG, VMH, KEGG or MetaCyc, so a group may be only a fragment of its pathway.

- N(2)-formyl-N(1)-(5-phospho-beta-D-ribosyl)glycinamide + L-glutamine + ATP + H2O → 2-formamido-N(1)-(5-O-phospho-beta-D-ribosyl)acetamidine + H(+) + ADP + L-glutamate + phosphate in the cytoplasm. mnxr165854c3 (EC 6.3.5.3), encoded by peg.605.
- 2-formamido-N(1)-(5-O-phospho-beta-D-ribosyl)acetamidine + ATP ⇌ 5-amino-1-(5-phospho-beta-D-ribosyl)imidazole + H(+) + ADP + phosphate in the cytoplasm. mnxr108734c3 (EC 6.3.3.1), encoded by peg.1660.
- 5-phospho-alpha-D-ribose 1-diphosphate + L-glutamine + H2O → 5-phospho-beta-D-ribosylamine + diphosphate + L-glutamate in the cytoplasm. mnxr188137c3 (EC 2.4.2.14), encoded by peg.856.
- XMP + L-glutamine + ATP + H2O → GMP + diphosphate + 2 H(+) + AMP + L-glutamate in the cytoplasm. mnxr188149c3 (EC 6.3.5.2), encoded by peg.1274.
- GMP + dATP ⇌ GDP + dADP in the cytoplasm. mnxr188121c3 (EC 2.7.4.8), encoded by peg.288.
- NADH + XMP + H(+) ⇌ IMP + NAD(+) + H2O in the cytoplasm. mnxr188253c3 (EC 1.1.1.205), encoded by peg.1275.
- IMP + H2O ⇌ 5-formamido-1-(5-phospho-D-ribosyl)imidazole-4-carboxamide in the cytoplasm. mnxr188247c3 (EC 2.1.2.3, 3.5.4.10), encoded by peg.322.
- (6S)-10-formyltetrahydrofolate + 5-amino-1-(5-phospho-beta-D-ribosyl)imidazole-4-carboxamide ⇌ (6S)-5,6,7,8-tetrahydrofolate + 5-formamido-1-(5-phospho-D-ribosyl)imidazole-4-carboxamide in the cytoplasm. mnxr190625c3 (EC 2.1.2.3), encoded by peg.322.
- IMP + GTP + L-aspartate + 2 H(+) → GDP + N6-(1,2-Dicarboxyethyl)-AMP + phosphate in the cytoplasm. mnxr192666c3 (EC 6.3.4.4), encoded by peg.949.
- N6-(1,2-Dicarboxyethyl)-AMP ⇌ 4 H(+) + AMP + fumarate in the cytoplasm. mnxr190613c3 (EC 4.3.2.2), encoded by peg.788.
- 5-amino-1-(5-phospho-beta-D-ribosyl)imidazole-4-carboxamide + fumarate ⇌ (2S)-2-[5-amino-1-(5-phospho-beta-D-ribosyl)imidazole-4-carboxamido]succinate in the cytoplasm. mnxr189171c3 (EC 4.3.2.2), encoded by peg.788.
- UTP + L-glutamine + ATP + H2O → CTP + 2 H(+) + ADP + L-glutamate + phosphate in the cytoplasm. mnxr190850c3 (EC 6.3.4.2), encoded by peg.1608.
- L-aspartate + carbamoyl phosphate → H(+) + N-carbamoyl-L-aspartate + phosphate in the cytoplasm. mnxr192558c3 (EC 2.1.3.2), encoded by peg.2009.
- H(+) + N-carbamoyl-L-aspartate ⇌ (S)-dihydroorotate + H2O in the cytoplasm. mnxr97428c3 (EC 3.5.2.3), encoded by peg.1628.
- ubiquinone-8 + (S)-dihydroorotate → ubiquinol-8 + orotate in the cytoplasm. mnxr97418c3 (EC 1.3.3.1, 1.3.5.2), encoded by peg.923.
- 5-phospho-alpha-D-ribose 1-diphosphate + orotate → orotidine 5'-phosphate + diphosphate in the cytoplasm. mnxr188600c3 (EC 2.4.2.10), encoded by peg.283.
- orotidine 5'-phosphate + H(+) → UMP + CO2 in the cytoplasm. mnxr188594c3 (EC 4.1.1.23), encoded by peg.507.
- (S)-dihydroorotate + menaquinone-8 → menaquinol-8 + orotate in the cytoplasm. mnxr97421c3 (EC 1.3.3.1), encoded by peg.923.
- (S)-dihydroorotate + O2 → orotate + H2O2 in the cytoplasm. mnxr97426c3 (EC 1.3.3.1, 1.3.98.1, 1.3.99.11), encoded by peg.923.

Subsystem: Purine and Pyrimidine Biosynthesis